# Pentose phosphate pathway - Staphylococcus aureus subsp. aureus M013 (CA-MRSA)
KEGG pathway suu00030
Organism: Staphylococcus aureus subsp. aureus M013 (CA-MRSA) (Prokaryotes > Bacteria > Bacilli > Staphylococcus)
Projected from a reference pathway through KEGG orthologs, so not all of it need apply to this organism.
Only part of this genome's gene assignments is listed here.
Class: Metabolism > Carbohydrate metabolism

The pentose phosphate pathway is a process of glucose turnover that produces NADPH as reducing equivalents and pentoses as essential parts of nucleotides. There are two different phases in the pathway. One is irreversible oxidative phase in which glucose-6P is converted to ribulose-5P by oxidative decarboxylation, and NADPH is generated. The other is reversible non-oxidative phase in which phosphorylated sugars are interconverted to generate xylulose-5P, ribulose-5P, and ribose-5P. Phosphoribosyl pyrophosphate (PRPP) formed from ribose-5P is an activated compound used in the biosynthesis of histidine and purine/pyrimidine nucleotides. This pathway map also shows the Entner-Doudoroff pathway where 6-P-gluconate is dehydrated and then cleaved into pyruvate and glyceraldehyde-3P.

## Formaldehyde assimilation, ribulose monophosphate pathway (module M00345, complete in this genome)
(1) D-Ribulose 5-phosphate + Formaldehyde <=> D-arabino-Hex-3-ulose 6-phosphate (R05338, EC 4.1.2.43). Catalysed by 3-hexulose-6-phosphate synthase: hxlA (M013TW_0558).
(2) D-arabino-Hex-3-ulose 6-phosphate <=> D-Fructose 6-phosphate (R05339, EC 5.3.1.27). Catalysed by 6-phospho-3-hexuloisomerase: hxlB (M013TW_0559).
(3) D-Fructose 6-phosphate => D-Fructose 1,6-bisphosphate. Reaction R00756.
(4) D-Fructose 1,6-bisphosphate <=> D-Glyceraldehyde 3-phosphate. D-Fructose 1,6-bisphosphate <=> Glycerone phosphate + D-Glyceraldehyde 3-phosphate (R01068, EC 4.1.2.13). Catalysed by fructose-bisphosphate aldolase, class I: M013TW_2584.

## Pentose phosphate pathway, oxidative phase, glucose-6P => ribulose-5P (module M00006, partly present)
(1) beta-D-Glucose 6-phosphate => D-Glucono-1,5-lactone 6-phosphate. Reaction R02736 or R10907.
(2) D-Glucono-1,5-lactone 6-phosphate => 6-Phospho-D-gluconate. Reaction R02035.
(3) 6-Phospho-D-gluconate => D-Ribulose 5-phosphate. 6-Phospho-D-gluconate + NADP+ <=> D-Ribulose 5-phosphate + CO2 + NADPH + H+ (R01528, EC 1.1.1.44). Catalysed by 6-phosphogluconate dehydrogenase: gndA (M013TW_1526). Alternatively: 6-Phospho-D-gluconate + NAD+ <=> D-Ribulose 5-phosphate + CO2 + NADH + H+ (R10221, EC 1.1.1.343). Catalysed by 6-phosphogluconate dehydrogenase: gndA.

## Further reactions
- D-Ribose 5-phosphate + D-Xylulose 5-phosphate <=> Sedoheptulose 7-phosphate + D-Glyceraldehyde 3-phosphate. Sedoheptulose 7-phosphate + D-Glyceraldehyde 3-phosphate <=> D-Ribose 5-phosphate + D-Xylulose 5-phosphate (R01641, EC 2.2.1.1). Catalysed by transketolase: tkt (M013TW_1290).
- D-Erythrose 4-phosphate + D-Xylulose 5-phosphate <=> D-Fructose 6-phosphate + D-Glyceraldehyde 3-phosphate. D-Fructose 6-phosphate + D-Glyceraldehyde 3-phosphate <=> D-Erythrose 4-phosphate + D-Xylulose 5-phosphate (R01067, EC 2.2.1.1). Catalysed by transketolase: tkt.
- D-Gluconic acid => 6-Phospho-D-gluconate. ATP + D-Gluconic acid <=> ADP + 6-Phospho-D-gluconate (R01737, EC 2.7.1.12). Catalysed by gluconokinase: gntK (M013TW_2471).
- D-Ribose <=> D-Ribose 5-phosphate. ATP + D-Ribose <=> ADP + D-Ribose 5-phosphate (R01051, EC 2.7.1.15). Catalysed by ribokinase: rbsK (M013TW_0249).
- alpha-D-Ribose 1-phosphate <=> D-Ribose 5-phosphate (R01057, EC 5.4.2.2, 5.4.2.7). Catalysed by phosphoglucomutase: M013TW_2456; phosphopentomutase: deoB (M013TW_0129).
- 2-Deoxy-D-ribose 1-phosphate <=> 2-Deoxy-D-ribose 5-phosphate (R02749, EC 5.4.2.7). Catalysed by phosphopentomutase: deoB.
- 2-Deoxy-D-ribose 5-phosphate <=> D-Glyceraldehyde 3-phosphate. 2-Deoxy-D-ribose 5-phosphate <=> D-Glyceraldehyde 3-phosphate + Acetaldehyde (R01066, EC 4.1.2.4). Catalysed by deoxyribose-phosphate aldolase: deoC (M013TW_0128), deoC (M013TW_2097).
- Deoxyribose <=> 2-Deoxy-D-ribose 5-phosphate. 2-Deoxy-D-ribose 5-phosphate + ADP <=> Deoxyribose + ATP (R02750, EC 2.7.1.15). Catalysed by ribokinase: rbsK.

## Modules complete in this genome
- Formaldehyde assimilation, ribulose monophosphate pathway (M00345)
- Pentose phosphate pathway, non-oxidative phase, fructose-6P => ribose-5P (M00007)
- Pentose phosphate pathway, archaea, fructose-6P => ribose-5P (M00580)
